# Glyoxylate and dicarboxylate metabolism - Mycobacterium tuberculosis CCDC5079
KEGG pathway mtur00630
Organism: Mycobacterium tuberculosis CCDC5079 (Prokaryotes > Bacteria > Actinomycetota > Mycobacterium)
Projected from a reference pathway through KEGG orthologs, so not all of it need apply to this organism.
Class: Metabolism > Carbohydrate metabolism

## Glyoxylate cycle (module M00012, complete in this genome)
(1) Acetyl-CoA + Oxaloacetate <=> Citrate. Citrate + CoA <=> Acetyl-CoA + H2O + Oxaloacetate (R00351, EC 2.3.3.1, 2.3.3.5). Catalysed by citrate synthase: gltA1 (CFBS_1200), citA (CFBS_0935), gltA2 (CFBS_0942).
(2) Citrate <=> cis-Aconitate. Citrate <=> cis-Aconitate + H2O (R01325, EC 4.2.1.3). Catalysed by aconitate hydratase: acn (CFBS_1572).
(3) cis-Aconitate <=> Isocitrate. Isocitrate <=> cis-Aconitate + H2O (R01900, EC 4.2.1.3). Catalysed by aconitate hydratase: acn.
(4) Isocitrate => Glyoxylate. Isocitrate <=> Succinate + Glyoxylate (R00479, EC 4.1.3.1). Catalysed by isocitrate/methylisocitrate lyase: icl (CFBS_0485), aceAb (CFBS_2010).
(5) Acetyl-CoA + Glyoxylate <=> (S)-Malate. (S)-Malate + CoA <=> Acetyl-CoA + H2O + Glyoxylate (R00472, EC 2.3.3.9). Catalysed by malate synthase: glcB (CFBS_1929).
(6) (S)-Malate <=> Oxaloacetate. (S)-Malate + NAD+ <=> Oxaloacetate + NADH + H+ (R00342, EC 1.1.1.37). Catalysed by malate dehydrogenase: mdh (CFBS_1320).

## Propanoyl-CoA metabolism, propanoyl-CoA => succinyl-CoA (module M00741, complete in this genome)
(1) Propanoyl-CoA => (S)-Methylmalonyl-CoA. ATP + Propanoyl-CoA + HCO3- <=> ADP + Orthophosphate + (S)-Methylmalonyl-CoA (R01859, EC 6.4.1.3). Catalysed by acetyl-CoA/propionyl-CoA/long-chain acyl-CoA carboxylase, biotin carboxylase, biotin carboxyl carrier protein: accA3 (CFBS_3476); acetyl-CoA/propionyl-CoA carboxylase carboxyl transferase subunit: accD6 (CFBS_2380); propionyl-CoA/long-chain acyl-CoA carboxylase carboxyl transferase subunit: accD5 (CFBS_3471); acyl-CoA carboxylase epsilon subunit: CFBS_3472.
(2) (S)-Methylmalonyl-CoA => (R)-Methylmalonyl-CoA. (R)-Methylmalonyl-CoA <=> (S)-Methylmalonyl-CoA (R02765, EC 5.1.99.1). Catalysed by methylmalonyl-CoA/ethylmalonyl-CoA epimerase: CFBS_1407.
(3) (R)-Methylmalonyl-CoA <=> Succinyl-CoA (R00833, EC 5.4.99.2). Catalysed by methylmalonyl-CoA mutase: mutA (CFBS_1590), mutB (CFBS_1591).

## Further reactions
  Acetyl-CoA => Acetoacetyl-CoA. 2 Acetyl-CoA <=> CoA + Acetoacetyl-CoA (R00238, EC 2.3.1.16, 2.3.1.9). Catalysed by acetyl-CoA C-acetyltransferase: fadA2 (CFBS_0260), CFBS_1959, ltp3 (CFBS_3739), fadA5 (CFBS_3762), fadA6 (CFBS_3772), fadA4 (CFBS_1408), CFBS_0962, fadA (CFBS_0902), fadA3 (CFBS_1136).
  (2S)-Ethylmalonyl-CoA <=> (2R)-Ethylmalonyl-CoA (R09979, EC 5.1.99.1). Catalysed by methylmalonyl-CoA/ethylmalonyl-CoA epimerase: CFBS_1407.
  2-Phosphoglycolate => Glycolate. 2-Phosphoglycolate + H2O <=> Glycolate + Orthophosphate (R01334, EC 3.1.3.18). Catalysed by phosphoglycolate phosphatase: CFBS_2365.
  Glycolate + Oxygen <=> Glyoxylate + Hydrogen peroxide (R00475, EC 1.1.3.15). Catalysed by glycolate dehydrogenase FAD-linked subunit: CFBS_1337, CFBS_2411.
  Glycine => L-Serine. 5,10-Methylenetetrahydrofolate + Glycine + H2O <=> Tetrahydrofolate + L-Serine (R00945, EC 2.1.2.1). Catalysed by glycine hydroxymethyltransferase: glyA2 (CFBS_0077), glyA (CFBS_1160).
  Glycine => Ammonia. Glycine + Tetrahydrofolate + NAD+ <=> 5,10-Methylenetetrahydrofolate + Ammonia + CO2 + NADH + H+ (R01221, EC 1.4.1.27). Catalysed by glycine cleavage system P protein (glycine dehydrogenase): gcvB (CFBS_1924); dihydrolipoyl dehydrogenase: lpd (CFBS_0480); glycine cleavage system T protein (aminomethyltransferase): gcvT (CFBS_2340); glycine cleavage system H protein: gcvH (CFBS_1918).
  Oxalyl-CoA => Formyl-CoA. Oxalyl-CoA <=> Formyl-CoA + CO2 (R01908, EC 4.1.1.8). Catalysed by oxalyl-CoA decarboxylase: CFBS_0128.
  2-Oxoglutarate + Glyoxylate => 2-Hydroxy-3-oxoadipate. 2-Hydroxy-3-oxoadipate + CO2 <=> 2-Oxoglutarate + Glyoxylate (R00474, EC 2.2.1.5). Catalysed by multifunctional 2-oxoglutarate metabolism enzyme: kgd (CFBS_1328).
  Glycolate => Glyoxylate. Glycolate + Acceptor <=> Glyoxylate + Reduced acceptor (R00476, EC 1.1.99.14). Catalysed by glycolate dehydrogenase FAD-linked subunit: CFBS_1337, CFBS_2411.
  L-Glutamate => L-Glutamine. ATP + L-Glutamate + Ammonia <=> ADP + Orthophosphate + L-Glutamine (R00253, EC 6.3.1.2). Catalysed by glutamine synthetase: glnA3 (CFBS_1970), glnA1 (CFBS_2350), glnA2 (CFBS_2352), glnA4 (CFBS_3017).
  D-Glycerate => 2-Phospho-D-glycerate. D-Glycerate + ATP <=> 2-Phospho-D-glycerate + ADP (R08572, EC 2.7.1.165). Catalysed by glycerate 2-kinase: CFBS_2334.
  Acetate => Acetyl-CoA. ATP + Acetate + CoA <=> AMP + Diphosphate + Acetyl-CoA (R00235, EC 6.2.1.1). Catalysed by acetyl-CoA synthetase: acs (CFBS_3886).
  N-Formylderivatives => Formate. 10-Formyltetrahydrofolate + H2O <=> Formate + Tetrahydrofolate (R00944, EC 3.5.1.10). Catalysed by formyltetrahydrofolate deformylase: purU (CFBS_3125).

## Modules complete in this genome
  Glyoxylate cycle (M00012)
  Propanoyl-CoA metabolism, propanoyl-CoA => succinyl-CoA (M00741)
  Glycine cleavage system (M00621)
